Transport, Inner Membrane in an organism or community that the file does not name (part 1 of 2)
Subsystem of iECD_1391 (pascalaldo/bigg_models_data), a genome-scale metabolic model of an organism or community that the file does not name. It holds 329 reactions and 243 genes.

1. 1,2 diacylglycerol transport via flipping (periplasm to cytoplasm, n-C12:0) (12DGR120tipp)
   1,2-Diacyl-sn-glycerol (didodecanoyl, n-C12:0) [periplasm] => 1,2-Diacyl-sn-glycerol (didodecanoyl, n-C12:0) [cytosol]

2. 1,2 diacylglycerol transport via flipping (periplasm to cytoplasm, n-C14:0) (12DGR140tipp)
   1,2-Diacyl-sn-glycerol (ditetradecanoyl, n-C14:0) [periplasm] => 1,2-Diacyl-sn-glycerol (ditetradecanoyl, n-C14:0) [cytosol]

3. 1,2 diacylglycerol transport via flipping (periplasm to cytoplasm, n-C14:1) (12DGR141tipp)
   1,2-Diacyl-sn-glycerol (ditetradec-7-enoyl, n-C14:1) [periplasm] => 1,2-Diacyl-sn-glycerol (ditetradec-7-enoyl, n-C14:1) [cytosol]

4. 1,2 diacylglycerol transport via flipping (periplasm to cytoplasm, n-C16:0) (12DGR160tipp)
   1,2-Diacyl-sn-glycerol (dihexadecanoyl, n-C16:0) [periplasm] => 1,2-Diacyl-sn-glycerol (dihexadecanoyl, n-C16:0) [cytosol]

5. 1,2 diacylglycerol transport via flipping (periplasm to cytoplasm, n-C16:1) (12DGR161tipp)
   1,2-Diacyl-sn-glycerol (dihexadec-9-enoyl, n-C16:1) [periplasm] => 1,2-Diacyl-sn-glycerol (dihexadec-9-enoyl, n-C16:1) [cytosol]

6. 1,2 diacylglycerol transport via flipping (periplasm to cytoplasm, n-C18:0) (12DGR180tipp)
   1,2-Diacyl-sn-glycerol (dioctadecanoyl, n-C18:0) [periplasm] => 1,2-Diacyl-sn-glycerol (dioctadecanoyl, n-C18:0) [cytosol]

7. 1,2 diacylglycerol transport via flipping (periplasm to cytoplasm, n-C18:1) (12DGR181tipp)
   1,2-Diacyl-sn-glycerol (dioctadec-11-enoyl, n-C18:1) [periplasm] => 1,2-Diacyl-sn-glycerol (dioctadec-11-enoyl, n-C18:1) [cytosol]

8. (R)-Propane-1,2-diol facilitated transport (periplasm) (12PPDRtpp)
   (R)-Propane-1,2-diol [periplasm] <=> (R)-Propane-1,2-diol [cytosol]

9. (S)-Propane-1,2-diol facilitated transport (periplasm) (12PPDStpp)
   (S)-Propane-1,2-diol [periplasm] <=> (S)-Propane-1,2-diol [cytosol]

10. 1,4-alpha-D-glucan transport via ABC system (periplasm) (14GLUCANabcpp)
   H2O [cytosol] + ATP [cytosol] + 1,4-alpha-D-glucan [periplasm] => 1,4-alpha-D-glucan [cytosol] + H+ [cytosol] + ADP [cytosol] + Phosphate [cytosol]
   Genes: ECD_03906 and ECD_03905 and ECD_03904 and ECD_03907

11. 2,3-diaminopropionate transport in via proton symport (23DAPPAt2pp)
   H+ [periplasm] + 2,3-diaminopropionate [periplasm] => 2,3-diaminopropionate [cytosol] + H+ [cytosol]

12. 2-Acyl-sn-glycero-3-phosphatidate (n-C12:0) transporter via facilitated diffusion (periplasm) (2AGPA120tipp)
   2-dodecanoyl-sn-glycerol 3-phosphate [periplasm] => 2-dodecanoyl-sn-glycerol 3-phosphate [cytosol]
   Genes: ECD_02683

13. 2-Acyl-sn-glycero-3-phosphatidate (n-C14:0) transporter via facilitated diffusion (periplasm) (2AGPA140tipp)
   2-tetradecanoyl-sn-glycerol 3-phosphate [periplasm] => 2-tetradecanoyl-sn-glycerol 3-phosphate [cytosol]
   Genes: ECD_02683

14. 2-Acyl-sn-glycero-3-phosphatidate (n-C14:1) transporter via facilitated diffusion (periplasm) (2AGPA141tipp)
   2-tetradec-7-enoyl-sn-glycerol 3-phosphate [periplasm] => 2-tetradec-7-enoyl-sn-glycerol 3-phosphate [cytosol]
   Genes: ECD_02683

15. 2-Acyl-sn-glycero-3-phosphatidate (n-C16:0) transporter via facilitated diffusion (periplasm) (2AGPA160tipp)
   2-hexadecanoyl-sn-glycerol 3-phosphate [periplasm] => 2-hexadecanoyl-sn-glycerol 3-phosphate [cytosol]
   Genes: ECD_02683

16. 2-Acyl-sn-glycero-3-phosphatidate (n-C16:1) transporter via facilitated diffusion (periplasm) (2AGPA161tipp)
   2-hexadec-9-enoyl-sn-glycerol 3-phosphate [periplasm] => 2-hexadec-9-enoyl-sn-glycerol 3-phosphate [cytosol]
   Genes: ECD_02683

17. 2-Acyl-sn-glycero-3-phosphatidate (n-C18:0) transporter via facilitated diffusion (periplasm) (2AGPA180tipp)
   2-octadecanoyl-sn-glycerol 3-phosphate [periplasm] => 2-octadecanoyl-sn-glycerol 3-phosphate [cytosol]
   Genes: ECD_02683

18. 2-Acyl-sn-glycero-3-phosphatidate (n-C18:1) transporter via facilitated diffusion (periplasm) (2AGPA181tipp)
   2-octadec-11-enoyl-sn-glycerol 3-phosphate [periplasm] => 2-octadec-11-enoyl-sn-glycerol 3-phosphate [cytosol]
   Genes: ECD_02683

19. 2-Acyl-sn-glycero-3-phosphoethanolamine (n-C12:0) transporter via facilitated diffusion (periplasm) (2AGPE120tipp)
   2-Acyl-sn-glycero-3-phosphoethanolamine (n-C12:0) [periplasm] => 2-Acyl-sn-glycero-3-phosphoethanolamine (n-C12:0) [cytosol]
   Genes: ECD_02683

20. 2-Acyl-sn-glycero-3-phosphoethanolamine (n-C14:0) transporter via facilitated diffusion (periplasm) (2AGPE140tipp)
   2-Acyl-sn-glycero-3-phosphoethanolamine (n-C14:0) [periplasm] => 2-Acyl-sn-glycero-3-phosphoethanolamine (n-C14:0) [cytosol]
   Genes: ECD_02683

21. 2-Acyl-sn-glycero-3-phosphoethanolamine (n-C14:1) transporter via facilitated diffusion (periplasm) (2AGPE141tipp)
   2-Acyl-sn-glycero-3-phosphoethanolamine (n-C14:1) [periplasm] => 2-Acyl-sn-glycero-3-phosphoethanolamine (n-C14:1) [cytosol]
   Genes: ECD_02683

22. 2-Acyl-sn-glycero-3-phosphoethanolamine (n-C16:0) transporter via facilitated diffusion (periplasm) (2AGPE160tipp)
   2-Acyl-sn-glycero-3-phosphoethanolamine (n-C16:0) [periplasm] => 2-Acyl-sn-glycero-3-phosphoethanolamine (n-C16:0) [cytosol]
   Genes: ECD_02683

23. 2-Acyl-sn-glycero-3-phosphoethanolamine (n-C16:1) transporter via facilitated diffusion (periplasm) (2AGPE161tipp)
   2-Acyl-sn-glycero-3-phosphoethanolamine (n-C16:1) [periplasm] => 2-Acyl-sn-glycero-3-phosphoethanolamine (n-C16:1) [cytosol]
   Genes: ECD_02683

24. 2-Acyl-sn-glycero-3-phosphoethanolamine (n-C18:0) transporter via facilitated diffusion (periplasm) (2AGPE180tipp)
   2-Acyl-sn-glycero-3-phosphoethanolamine (n-C18:0) [periplasm] => 2-Acyl-sn-glycero-3-phosphoethanolamine (n-C18:0) [cytosol]
   Genes: ECD_02683

25. 2-Acyl-sn-glycero-3-phosphoethanolamine (n-C18:1) transporter via facilitated diffusion (periplasm) (2AGPE181tipp)
   2-Acyl-sn-glycero-3-phosphoethanolamine (n-C18:1) [periplasm] => 2-Acyl-sn-glycero-3-phosphoethanolamine (n-C18:1) [cytosol]
   Genes: ECD_02683

26. 2-Acyl-sn-glycero-3-phosphoglycerol (n-C12:0) transporter via facilitated diffusion (periplasm) (2AGPG120tipp)
   2-Acyl-sn-glycero-3-phosphoglycerol (n-C12:0) [periplasm] => 2-Acyl-sn-glycero-3-phosphoglycerol (n-C12:0) [cytosol]
   Genes: ECD_02683

27. 2-Acyl-sn-glycero-3-phosphoglycerol (n-C14:0) transporter via facilitated diffusion (periplasm) (2AGPG140tipp)
   2-Acyl-sn-glycero-3-phosphoglycerol (n-C14:0) [periplasm] => 2-Acyl-sn-glycero-3-phosphoglycerol (n-C14:0) [cytosol]
   Genes: ECD_02683

28. 2-Acyl-sn-glycero-3-phosphoglycerol (n-C14:1) transporter via facilitated diffusion (periplasm) (2AGPG141tipp)
   2-Acyl-sn-glycero-3-phosphoglycerol (n-C14:1) [periplasm] => 2-Acyl-sn-glycero-3-phosphoglycerol (n-C14:1) [cytosol]
   Genes: ECD_02683

29. 2-Acyl-sn-glycero-3-phosphoglycerol (n-C16:0) transporter via facilitated diffusion (periplasm) (2AGPG160tipp)
   2-Acyl-sn-glycero-3-phosphoglycerol (n-C16:0) [periplasm] => 2-Acyl-sn-glycero-3-phosphoglycerol (n-C16:0) [cytosol]
   Genes: ECD_02683

30. 2-Acyl-sn-glycero-3-phosphoglycerol (n-C16:1) transporter via facilitated diffusion (periplasm) (2AGPG161tipp)
   2-Acyl-sn-glycero-3-phosphoglycerol (n-C16:1) [periplasm] => 2-Acyl-sn-glycero-3-phosphoglycerol (n-C16:1) [cytosol]
   Genes: ECD_02683

31. 2-Acyl-sn-glycero-3-phosphoglycerol (n-C18:0) transporter via facilitated diffusion (periplasm) (2AGPG180tipp)
   2-Acyl-sn-glycero-3-phosphoglycerol (n-C18:0) [periplasm] => 2-Acyl-sn-glycero-3-phosphoglycerol (n-C18:0) [cytosol]
   Genes: ECD_02683

32. 2-Acyl-sn-glycero-3-phosphoglycerol (n-C18:1) transporter via facilitated diffusion (periplasm) (2AGPG181tipp)
   2-Acyl-sn-glycero-3-phosphoglycerol (n-C18:1) [periplasm] => 2-Acyl-sn-glycero-3-phosphoglycerol (n-C18:1) [cytosol]
   Genes: ECD_02683

33. 3-hydroxypropionate transport via proton symport (periplasm) (3HPPtpp)
   H+ [cytosol] + 3-Hydroxypropanoate [cytosol] => H+ [periplasm] + 3-Hydroxypropanoate [periplasm]

34. 5-Dehydro-D-gluconate transport via proton symport, reversible (periplasm) (5DGLCNt2rpp)
   H+ [periplasm] + 5-Dehydro-D-gluconate [periplasm] <=> 5-Dehydro-D-gluconate [cytosol] + H+ [cytosol]
   Genes: ECD_04131

35. 5-Methylthio-D-ribose transport via proton symport (periplasm) (5MTRtpp)
   H+ [cytosol] + 5-Methylthio-D-ribose [cytosol] => 5-Methylthio-D-ribose [periplasm] + H+ [periplasm]

36. acetoacetate transport via proton symport  (periplasm) (ACACt2pp)
   H+ [periplasm] + Acetoacetate [periplasm] <=> H+ [cytosol] + Acetoacetate [cytosol]
   Genes: ECD_02150

37. acetaldehyde reversible transport (periplasm) (ACALDtpp)
   Acetaldehyde [periplasm] <=> Acetaldehyde [cytosol]
   Genes: none (spontaneous)

38. N-Acetyl-D-glucosamine transport via PEP:Pyr PTS  (periplasm) (ACGAptspp)
   N-Acetyl-D-glucosamine [periplasm] + Phosphoenolpyruvate [cytosol] => Pyruvate [cytosol] + N-Acetyl-D-glucosamine 6-phosphate [cytosol]
   Genes: (ECD_02317 and ECD_01097 and ECD_02315 and ECD_02316) or (ECD_00636 and ECD_02315 and ECD_02316)

39. pyruvate reversible transport via proton symport (periplasm) (PYRt2rpp)
   H+ [periplasm] + Pyruvate [periplasm] <=> H+ [cytosol] + Pyruvate [cytosol]

40. N-acetyl-D-mannosamine transport via PTS  (periplasm) (ACMANAptspp)
   Phosphoenolpyruvate [cytosol] + N-Acetyl-D-mannosamine [periplasm] => Pyruvate [cytosol] + N-Acetyl-D-mannosamine 6-phosphate [cytosol]
   Genes: ECD_01787 and ECD_01788 and ECD_01789 and ECD_02315 and ECD_02316

41. N-acetylmuramate transport via PEP:Pyr PTS (periplasm) (ACMUMptspp)
   Phosphoenolpyruvate [cytosol] + N-Acetylmuramate [periplasm] => Pyruvate [cytosol] + N-acetylmuramate 6-phosphate [cytosol]
   Genes: ECD_02317 and ECD_02329 and ECD_02315 and ECD_02316

42. N-acetylneuraminate proton symport (periplasm) (ACNAMt2pp)
   N-Acetylneuraminate [periplasm] + H+ [periplasm] => H+ [cytosol] + N-Acetylneuraminate [cytosol]
   Genes: ECD_03084

43. O-Acetyl-L-serine export via facilitated transport (ACSERtpp)
   O-Acetyl-L-serine [cytosol] => O-Acetyl-L-serine [periplasm]
   Genes: ECD_02472 or ECD_01492

44. acetate reversible transport via proton symport (periplasm) (ACt2rpp)
   H+ [periplasm] + Acetate [periplasm] <=> Acetate [cytosol] + H+ [cytosol]

45. Na+/Acetate symport (periplasm) (ACt4pp)
   Sodium [periplasm] + Acetate [periplasm] => Acetate [cytosol] + Sodium [cytosol]
   Genes: ECD_03939

46. adenine transport via proton symport (reversible) (periplasm) (ADEt2rpp)
   Adenine [periplasm] + H+ [periplasm] <=> Adenine [cytosol] + H+ [cytosol]
   Genes: ECD_03512 or ECD_03548

47. adenosine transport in via proton symport (periplasm) (ADNt2pp)
   H+ [periplasm] + Adenosine [periplasm] => Adenosine [cytosol] + H+ [cytosol]
   Genes: ECD_02794 or ECD_02302

48. Adenosylcobalamin transport via ABC system (periplasm) (ADOCBLabcpp)
   H2O [cytosol] + ATP [cytosol] + Adenosylcobalamin [periplasm] => Adenosylcobalamin [cytosol] + ADP [cytosol] + H+ [cytosol] + Phosphate [cytosol]
   Genes: ECD_01680 and ECD_01678 and ECD_00157

49. 2-oxoglutarate reversible transport via symport (periplasm) (AKGt2rpp)
   H+ [periplasm] + 2-Oxoglutarate [periplasm] <=> H+ [cytosol] + 2-Oxoglutarate [cytosol]
   Genes: ECD_02481

50. D-alanyl-D-alanine (DalaDala) transport via ABC system (periplasm) (ALAALAabcpp)
   H2O [cytosol] + ATP [cytosol] + D-Alanyl-D-alanine [periplasm] => H+ [cytosol] + ADP [cytosol] + D-Alanyl-D-alanine [cytosol] + Phosphate [cytosol]
   Genes: (ECD_01445 and ECD_01444 and ECD_01443 and ECD_01442 and ECD_01441) or (ECD_03395 and ECD_03394 and ECD_03393 and ECD_03392 and ECD_03391)

51. L-alanine transport via ABC system (periplasm) (ALAabcpp)
   H2O [cytosol] + L-Alanine [periplasm] + ATP [cytosol] => ADP [cytosol] + Phosphate [cytosol] + H+ [cytosol] + L-Alanine [cytosol]
   Genes: ECD_03303 and ECD_03304 and ECD_03306 and ECD_03309 and ECD_03305

52. L-alanine reversible transport via proton symport (periplasm) (ALAt2rpp)
   L-Alanine [periplasm] + H+ [periplasm] <=> H+ [cytosol] + L-Alanine [cytosol]

53. L-alanine transport in via proton symport (periplasm) (ALAt2pp)
   H+ [periplasm] + L-Alanine [periplasm] => H+ [cytosol] + L-Alanine [cytosol]
   Genes: ECD_04080

54. L-alanine transport in via sodium symport (periplasm) (ALAt4pp)
   Sodium [periplasm] + L-Alanine [periplasm] => Sodium [cytosol] + L-Alanine [cytosol]
   Genes: ECD_00007

55. allantoin transport in via proton symport (periplasm) (ALLTNt2rpp)
   H+ [periplasm] + Allantoin [periplasm] <=> H+ [cytosol] + Allantoin [cytosol]
   Genes: ECD_00461

56. D-allose transport via ABC system (periplasm) (ALLabcpp)
   H2O [cytosol] + D-Allose [periplasm] + ATP [cytosol] => H+ [cytosol] + ADP [cytosol] + D-Allose [cytosol] + Phosphate [cytosol]
   Genes: ECD_03959 and ECD_03960 and ECD_03958

57. aerobactin transport via ABC system (periplasm) (ARBTNabcpp)
   H2O [cytosol] + ATP [cytosol] + Aerobactin [periplasm] => H+ [cytosol] + ADP [cytosol] + Aerobactin [cytosol] + Phosphate [cytosol]
   Genes: ECD_00152 and ECD_00150 and ECD_00151

58. arbutin transport via PEP:Pyr PTS (periplasm) (ARBTptspp)
   Phosphoenolpyruvate [cytosol] + Arbutin [periplasm] => Pyruvate [cytosol] + Arbutin 6-phosphate [cytosol]
   Genes: (ECD_03606 and ECD_02315 and ECD_02316) or (ECD_02565 and ECD_02315 and ECD_02316)

59. L-ascorbate transport via PEP:Pyr PTS (periplasm) (ASCBptspp)
   Phosphoenolpyruvate [cytosol] + L-Ascorbate [periplasm] => L-ascorbate-6-phosphate [cytosol] + Pyruvate [cytosol]
   Genes: ECD_02315 and ECD_02316 and ECD_04062 and ECD_04061 and ECD_04060

60. L-asparagine transport via ABC system (periplasm) (ASNabcpp)
   H2O [cytosol] + L-Asparagine [periplasm] + ATP [cytosol] => L-Asparagine [cytosol] + H+ [cytosol] + ADP [cytosol] + Phosphate [cytosol]

61. L-asparagine reversible transport via proton symport (periplasm) (ASNt2rpp)
   L-Asparagine [periplasm] + H+ [periplasm] <=> H+ [cytosol] + L-Asparagine [cytosol]
   Genes: ECD_01410

62. arsenite efflux via ATP hydrolysis (periplasm) (ASO3t8pp), EC 3.6.3.16
   arsenite [cytosol] + H2O [cytosol] + ATP [cytosol] => arsenite [periplasm] + ADP [cytosol] + H+ [cytosol] + Phosphate [cytosol]
   Genes: ECD_03351

63. L-aspartate transport via ABC system (periplasm) (ASPabcpp), EC 3.6.3.21
   H2O [cytosol] + ATP [cytosol] + L-Aspartate [periplasm] => H+ [cytosol] + ADP [cytosol] + L-Aspartate [cytosol] + Phosphate [cytosol]
   Genes: ECD_00623 and ECD_00622 and ECD_00621 and gltL

64. L-aspartate transport in via proton symport (periplasm) reversible (ASPt2rpp)
   H+ [periplasm] + L-Aspartate [periplasm] <=> H+ [cytosol] + L-Aspartate [cytosol]

65. succinate:aspartate antiporter (periplasm) (SUCASPtpp)
   Succinate [cytosol] + L-Aspartate [periplasm] <=> Succinate [periplasm] + L-Aspartate [cytosol]
   Genes: ECD_04008 or ECD_03994 or ECD_00591 Closed in the default model.

66. succinate transport via proton symport (2 H) (periplasm) (SUCCt2_2pp)
   2 H+ [periplasm] + Succinate [periplasm] => 2 H+ [cytosol] + Succinate [cytosol]
   Genes: ECD_03376

67. Citrate transport via succinate antiport (periplasm) (CITt7pp)
   Citrate [periplasm] + Succinate [cytosol] => Succinate [periplasm] + Citrate [cytosol]
   Genes: ECD_00580

68. citrate transport out via proton antiport (periplasm) (CITt3pp)
   H+ [periplasm] + Citrate [cytosol] => Citrate [periplasm] + H+ [cytosol]

69. Succintate transport via proton symport (3 H) (periplasm) (SUCCt2_3pp)
   3 H+ [periplasm] + Succinate [periplasm] => 3 H+ [cytosol] + Succinate [cytosol]
   Genes: ECD_03994 or ECD_04008

70. succinate transport out via proton antiport (periplasm) (SUCCt3pp)
   H+ [periplasm] + Succinate [cytosol] => Succinate [periplasm] + H+ [cytosol]

71. succinate:fumarate antiporter (periplasm) (SUCFUMtpp)
   Succinate [cytosol] + Fumarate [periplasm] <=> Succinate [periplasm] + Fumarate [cytosol]
   Genes: ECD_03994 or ECD_00591 or ECD_04008 Closed in the default model.

72. succinate:malate antiporter (periplasm) (SUCMALtpp)
   L-Malate [periplasm] + Succinate [cytosol] <=> L-Malate [cytosol] + Succinate [periplasm]
   Genes: ECD_04008 or ECD_03994 or ECD_00591 Closed in the default model.

73. L-malate transport out via proton antiport (periplasm) (MALt3pp)
   H+ [periplasm] + L-Malate [cytosol] => L-Malate [periplasm] + H+ [cytosol]

74. Malate transport via proton symport (2 H) (periplasm) (MALt2_2pp)
   2 H+ [periplasm] + L-Malate [periplasm] => L-Malate [cytosol] + 2 H+ [cytosol]
   Genes: ECD_03376

75. Malate transport via proton symport (3 H) (periplasm) (MALt2_3pp)
   L-Malate [periplasm] + 3 H+ [periplasm] => 3 H+ [cytosol] + L-Malate [cytosol]
   Genes: ECD_03994 or ECD_04008

76. succinate:D-tartrate antiporter (periplasm) (SUCTARTtpp)
   Succinate [cytosol] + D-tartrate [periplasm] <=> Succinate [periplasm] + D-tartrate [cytosol]
   Genes: ECD_03994 Closed in the default model.

77. Tartrate/succinate antiporter (periplasm) (TARTRt7pp)
   L-tartrate [periplasm] + Succinate [cytosol] <=> L-tartrate [cytosol] + Succinate [periplasm]
   Genes: ECD_02933

78. Aspartate transport via proton symport (2 H) (periplasm) (ASPt2_2pp)
   2 H+ [periplasm] + L-Aspartate [periplasm] => 2 H+ [cytosol] + L-Aspartate [cytosol]
   Genes: ECD_03376

79. L-asparate transport via proton symport (3 H) (periplasm) (ASPt2_3pp)
   3 H+ [periplasm] + L-Aspartate [periplasm] => 3 H+ [cytosol] + L-Aspartate [cytosol]
   Genes: ECD_04008 or ECD_03994

80. L-aspartate transport in via proton symport (periplasm) (ASPt2pp)
   H+ [periplasm] + L-Aspartate [periplasm] => H+ [cytosol] + L-Aspartate [cytosol]
   Genes: ECD_03949

81. beta-alanine transport in via proton symport (periplasm) (BALAt2pp)
   beta-Alanine [periplasm] + H+ [periplasm] => H+ [cytosol] + beta-Alanine [cytosol]
   Genes: ECD_04080

82. Biotin transport via proton symport (periplasm) (BTNt2ipp)
   Biotin [periplasm] + H+ [periplasm] => Biotin [cytosol] + H+ [cytosol]

83. butanesulfonate transport via ABC system (periplasm) (BUTSO3abcpp)
   H2O [cytosol] + ATP [cytosol] + butanesulfonate [periplasm] => H+ [cytosol] + ADP [cytosol] + butanesulfonate [cytosol] + Phosphate [cytosol]
   Genes: (ECD_00940 and ECD_00937 and ECD_00938) or (ECD_00315 and ECD_00316 and ECD_00317)

84. Butyrate transport via proton symport, reversible (periplasm) (BUTt2rpp)
   H+ [periplasm] + Butyrate (n-C4:0) [periplasm] <=> Butyrate (n-C4:0) [cytosol] + H+ [cytosol]
   Genes: ECD_02150

85. Cobinamide transport via ABC system (uptake, periplasm) (CBIuabcpp), EC 3.6.3.33
   H2O [cytosol] + ATP [cytosol] + Cobinamide [periplasm] => H+ [cytosol] + ADP [cytosol] + Cobinamide [cytosol] + Phosphate [cytosol]
   Genes: ECD_01680 and ECD_01678 and ECD_00157

86. Cob(1)alamin transport via ABC system (periplasm) (CBL1abcpp), EC 3.6.3.33
   H2O [cytosol] + Cob(I)alamin [periplasm] + ATP [cytosol] => ADP [cytosol] + H+ [cytosol] + Cob(I)alamin [cytosol] + Phosphate [cytosol]
   Genes: ECD_01680 and ECD_01678 and ECD_00157

87. L-Cysteinylglycine (Cys-Gly) transport via ABC system (periplasm) (CGLYabcpp)
   H2O [cytosol] + Cys-Gly [periplasm] + ATP [cytosol] => H+ [cytosol] + ADP [cytosol] + Cys-Gly [cytosol] + Phosphate [cytosol]
   Genes: ECD_03395 and ECD_03394 and ECD_03393 and ECD_03392 and ECD_03391

88. choline transport via ABC system (periplasm) (CHLabcpp)
   H2O [cytosol] + ATP [cytosol] + Choline [periplasm] => H+ [cytosol] + ADP [cytosol] + Choline [cytosol] + Phosphate [cytosol]
   Genes: ECD_02058 and ECD_02059 and ECD_02060 and ECD_02061

89. choline transport via proton symport (periplasm) (CHLt2pp)
   H+ [periplasm] + Choline [periplasm] => H+ [cytosol] + Choline [cytosol]
   Genes: ECD_00270 or ECD_01771

90. chitobiose transport via PEP:Pyr PTS (periplasm) (CHTBSptspp)
   N,N'-diacetylchitobiose [periplasm] + Phosphoenolpyruvate [cytosol] => Pyruvate [cytosol] + diacetylchitobiose-6-phosphate [cytosol]
   Genes: ECD_02316

91. CO2 transporter via diffusion (periplasm) (CO2tpp)
   CO2 [periplasm] <=> CO2 [cytosol]
   Genes: none (spontaneous)

92. coprogen transport via ABC system (periplasm) (CPGNabcpp)
   coprogen [periplasm] + ATP [cytosol] + H2O [cytosol] => H+ [cytosol] + ADP [cytosol] + coprogen [cytosol] + Phosphate [cytosol]
   Genes: ECD_00152 and ECD_00150 and ECD_00151

93. L-carnitine transport via ABC system (periplasm) (CRNabcpp)
   ATP [cytosol] + H2O [cytosol] + L-Carnitine [periplasm] => Phosphate [cytosol] + H+ [cytosol] + ADP [cytosol] + L-Carnitine [cytosol]
   Genes: ECD_02533 and ECD_02534 and ECD_02535

94. L-carnitine outward transport (H+ antiport) (CRNt2rpp)
   H+ [periplasm] + L-Carnitine [periplasm] <=> H+ [cytosol] + L-Carnitine [cytosol]
   Genes: ECD_03982

95. Carnitine/butyrobetaine antiporter (periplasm) (CRNt7pp)
   L-Carnitine [periplasm] + gamma-butyrobetaine [cytosol] => L-Carnitine [cytosol] + gamma-butyrobetaine [periplasm]
   Genes: ECD_00044

96. cytosine transport in via proton symport (periplasm) (CSNt2pp)
   Cytosine [periplasm] + H+ [periplasm] => Cytosine [cytosol] + H+ [cytosol]
   Genes: ECD_00290

97. crotonobetaine transport via ABC system (periplasm) (CTBTabcpp)
   H2O [cytosol] + ATP [cytosol] + crotonobetaine [periplasm] => H+ [cytosol] + ADP [cytosol] + crotonobetaine [cytosol] + Phosphate [cytosol]
   Genes: ECD_02533 and ECD_02534 and ECD_02535

98. cronobetaine outward transport (H+ antiport) (CTBTt2rpp)
   H+ [periplasm] + crotonobetaine [periplasm] <=> crotonobetaine [cytosol] + H+ [cytosol]
   Genes: ECD_03982

99. Cyanate transport via proton symport (periplasm) (CYNTt2pp)
   H+ [periplasm] + Cyanate [periplasm] => H+ [cytosol] + Cyanate [cytosol]
   Genes: ECD_00295

100. D-cysteine uptake via ABC system (periplasm) (CYSDabcpp)
   H2O [cytosol] + D-Cysteine [periplasm] + ATP [cytosol] => H+ [cytosol] + ADP [cytosol] + D-Cysteine [cytosol] + Phosphate [cytosol]

101. cytidine transport in via proton symport (periplasm) (CYTDt2pp)
   H+ [periplasm] + Cytidine [periplasm] => H+ [cytosol] + Cytidine [cytosol]
   Genes: ECD_02302 or ECD_02794

102. D-lactate transport via proton symport (periplasm) (D-LACt2pp)
   D-Lactate [periplasm] + H+ [periplasm] <=> H+ [cytosol] + D-Lactate [cytosol]
   Genes: ECD_03461 or ECD_02843

103. deoxyadenosine transport in via proton symport (periplasm) (DADNt2pp)
   Deoxyadenosine [periplasm] + H+ [periplasm] => H+ [cytosol] + Deoxyadenosine [cytosol]
   Genes: ECD_02794 or ECD_02302

104. D-alanine transport in via proton symport (periplasm) (DALAt2pp)
   D-Alanine [periplasm] + H+ [periplasm] => H+ [cytosol] + D-Alanine [cytosol]
   Genes: ECD_04080

105. M-diaminopimelic acid ABC transport (periplasm) (DAPabcpp)
   H2O [cytosol] + meso-2,6-Diaminoheptanedioate [periplasm] + ATP [cytosol] => meso-2,6-Diaminoheptanedioate [cytosol] + ADP [cytosol] + H+ [cytosol] + Phosphate [cytosol]

106. deoxycytidine transport in via proton symport (periplasm) (DCYTt2pp)
   H+ [periplasm] + Deoxycytidine [periplasm] => H+ [cytosol] + Deoxycytidine [cytosol]
   Genes: ECD_02302 or ECD_02794

107. 2-dehydro-3-deoxy-D-gluconate transport via proton symport, reversible (periplasm) (DDGLCNt2rpp)
   H+ [periplasm] + 2-Dehydro-3-deoxy-D-gluconate [periplasm] <=> H+ [cytosol] + 2-Dehydro-3-deoxy-D-gluconate [cytosol]
   Genes: ECD_03795

108. deoxyguanosine transport in via proton symport (periplasm) (DGSNt2pp)
   Deoxyguanosine [periplasm] + H+ [periplasm] => H+ [cytosol] + Deoxyguanosine [cytosol]
   Genes: ECD_02794

109. Dihydroxyacetone transport via facilitated diffusion (periplasm) (DHAtpp)
   Dihydroxyacetone [periplasm] <=> Dihydroxyacetone [cytosol]

110. deoxyinosine transport in via proton symport (periplasm) (DINSt2pp)
   H+ [periplasm] + Deoxyinosine [periplasm] => H+ [cytosol] + Deoxyinosine [cytosol]
   Genes: ECD_02794

111. Dimethyl sulfoxide transport via diffusion (periplasm) (DMSOtpp)
   Dimethyl sulfoxide [periplasm] <=> Dimethyl sulfoxide [cytosol]
   Genes: none (spontaneous)

112. D-serine transport in via proton symport (periplasm) (DSERt2pp)
   H+ [periplasm] + D-Serine [periplasm] => H+ [cytosol] + D-Serine [cytosol]
   Genes: ECD_04080

113. deoxyuridine transport in via proton symport (periplasm) (DURIt2pp)
   H+ [periplasm] + Deoxyuridine [periplasm] => Deoxyuridine [cytosol] + H+ [cytosol]
   Genes: ECD_02794 or ECD_02302

114. ethanolamine transport in via proton symport (ETHAt2pp)
   H+ [periplasm] + Ethanolamine [periplasm] => Ethanolamine [cytosol] + H+ [cytosol]

115. ethanesulfonate transport via ABC system (periplasm) (ETHSO3abcpp)
   H2O [cytosol] + ATP [cytosol] + ethanesulfonate [periplasm] => ethanesulfonate [cytosol] + ADP [cytosol] + Phosphate [cytosol] + H+ [cytosol]
   Genes: ECD_00940 and ECD_00937 and ECD_00938

116. ethanol reversible transport via diffusion (periplasm) (ETOHtrpp)
   Ethanol [periplasm] <=> Ethanol [cytosol]
   Genes: none (spontaneous)

117. Fructose-6-phosphate transport via phosphate antiport (periplasm) (F6Pt6_2pp)
   D-Fructose 6-phosphate [periplasm] + 2 Phosphate [cytosol] => 2 Phosphate [periplasm] + D-Fructose 6-phosphate [cytosol]
   Genes: ECD_03550

118. formaldehyde transport via diffusion (periplasm) (FALDtpp)
   Formaldehyde [periplasm] <=> Formaldehyde [cytosol]
   Genes: none (spontaneous)

119. enterochelin transport (secretion) (FEENTERtpp)
   Enterochelin [cytosol] + H+ [periplasm] => H+ [cytosol] + Enterochelin [periplasm]
   Genes: ECD_00558

120. Fructoselysine transport via proton symport (periplasm) (FRULYSt2pp)
   H+ [periplasm] + fructoselysine [periplasm] => H+ [cytosol] + fructoselysine [cytosol]
   Genes: ECD_03221

121. D-fructuronate transport via proton symport, reversible (periplasm) (FRUURt2rpp)
   H+ [periplasm] + D-Fructuronate [periplasm] <=> H+ [cytosol] + D-Fructuronate [cytosol]
   Genes: ECD_04190

122. Fructose transport via PEP:Pyr PTS (f6p generating) (periplasm) (FRUpts2pp)
   Phosphoenolpyruvate [cytosol] + D-Fructose [periplasm] => Pyruvate [cytosol] + D-Fructose 6-phosphate [cytosol]
   Genes: ECD_01787 and ECD_01788 and ECD_01789 and ECD_02315 and ECD_02316

123. D-fructose transport via PEP:Pyr PTS (periplasm) (FRUptspp)
   Phosphoenolpyruvate [cytosol] + D-Fructose [periplasm] => D-Fructose 1-phosphate [cytosol] + Pyruvate [cytosol]
   Genes: ECD_02096 and ECD_02098 and ECD_02315 and ECD_02316

124. Fumarate transport via proton symport (2 H) (periplasm) (FUMt2_2pp)
   2 H+ [periplasm] + Fumarate [periplasm] => 2 H+ [cytosol] + Fumarate [cytosol]
   Genes: ECD_03376

125. Fumarate transport via proton symport (3 H) (periplasm) (FUMt2_3pp)
   3 H+ [periplasm] + Fumarate [periplasm] => 3 H+ [cytosol] + Fumarate [cytosol]
   Genes: ECD_04008 or ECD_03994 or ECD_00591

126. sn-glycerol-3-phosphocholine transport via ABC system (periplasm) (G3PCabcpp)
   sn-Glycero-3-phosphocholine [periplasm] + ATP [cytosol] + H2O [cytosol] => H+ [cytosol] + ADP [cytosol] + sn-Glycero-3-phosphocholine [cytosol] + Phosphate [cytosol]
   Genes: ECD_03301 and ECD_03302 and ECD_03299 and ECD_03300

127. sn-glycerol-3-phosphoethanolamine transport via ABC system (periplasm) (G3PEabcpp)
   H2O [cytosol] + ATP [cytosol] + sn-Glycero-3-phosphoethanolamine [periplasm] => H+ [cytosol] + ADP [cytosol] + sn-Glycero-3-phosphoethanolamine [cytosol] + Phosphate [cytosol]
   Genes: ECD_03301 and ECD_03302 and ECD_03299 and ECD_03300

128. sn-glycerol-3-phosphoglycerol transport via ABC system (periplasm) (G3PGabcpp)
   H2O [cytosol] + ATP [cytosol] + Glycerophosphoglycerol [periplasm] => Glycerophosphoglycerol [cytosol] + H+ [cytosol] + ADP [cytosol] + Phosphate [cytosol]
   Genes: ECD_03301 and ECD_03302 and ECD_03299 and ECD_03300

129. sn-glycerol-3-phosphoethanolamine transport via ABC system (periplasm) (G3PIabcpp)
   sn-Glycero-3-phospho-1-inositol [periplasm] + H2O [cytosol] + ATP [cytosol] => sn-Glycero-3-phospho-1-inositol [cytosol] + H+ [cytosol] + ADP [cytosol] + Phosphate [cytosol]
   Genes: ECD_03301 and ECD_03302 and ECD_03299 and ECD_03300

130. sn-glycerol-3-phosphoserine transport via ABC system (periplasm) (G3PSabcpp)
   Glycerophosphoserine [periplasm] + ATP [cytosol] + H2O [cytosol] => H+ [cytosol] + ADP [cytosol] + Glycerophosphoserine [cytosol] + Phosphate [cytosol]
   Genes: ECD_03301 and ECD_03302 and ECD_03299 and ECD_03300

131. Glucose-6-phosphate transport via phosphate antiport (periplasm) (G6Pt6_2pp)
   D-Glucose 6-phosphate [periplasm] + 2 Phosphate [cytosol] => D-Glucose 6-phosphate [cytosol] + 2 Phosphate [periplasm]
   Genes: ECD_03550

132. L-galactonate transport via proton symport (periplasm) (GALCTNLt2pp)
   L-Galactonate [periplasm] + H+ [periplasm] => H+ [cytosol] + L-Galactonate [cytosol]
   Genes: ECD_04233

133. D-galactonate transport via proton symport (periplasm) (GALCTNt2pp)
   H+ [periplasm] + D-Galactonate [periplasm] => H+ [cytosol] + D-Galactonate [cytosol]
   Genes: ECD_03574

134. D-galactarte transport via proton symport, reversible (periplasm) (GALCTt2rpp)
   H+ [periplasm] + D-Galactarate [periplasm] <=> H+ [cytosol] + D-Galactarate [cytosol]
   Genes: ECD_02634 or ECD_02992

135. Galactitol transport via PEP:Pyr PTS (periplasm) (GALTptspp)
   Galactitol [periplasm] + Phosphoenolpyruvate [cytosol] => Galactitol 1-phosphate [cytosol] + Pyruvate [cytosol]
   Genes: ECD_02020 and ECD_02019 and ECD_02018 and ECD_02315 and ECD_02316

136. D-galacturonate transport via proton symport, reversible (periplasm) (GALURt2rpp)
   H+ [periplasm] + D-Galacturonate [periplasm] <=> D-Galacturonate [cytosol] + H+ [cytosol]
   Genes: ECD_02962

137. D-galactose transport via ABC system (periplasm) (GALabcpp), EC 3.6.3.17
   H2O [cytosol] + ATP [cytosol] + D-Galactose [periplasm] => H+ [cytosol] + ADP [cytosol] + D-Galactose [cytosol] + Phosphate [cytosol]
   Genes: ECD_04099 and ECD_04096 and ECD_04097 and ECD_04098

138. D-galactose transport in via proton symport (periplasm) (GALt2pp)
   H+ [periplasm] + D-Galactose [periplasm] => H+ [cytosol] + D-Galactose [cytosol]
   Genes: ECD_02773

139. D-Glucosamine 6-phosphate transport via phosphate antiport (periplasm) (GAM6Pt6_2pp)
   D-Glucosamine 6-phosphate [periplasm] + 2 Phosphate [cytosol] => 2 Phosphate [periplasm] + D-Glucosamine 6-phosphate [cytosol]
   Genes: ECD_03550

140. D-glucosamine transport via PEP:Pyr PTS (periplasm) (GAMptspp)
   Phosphoenolpyruvate [cytosol] + D-Glucosamine [periplasm] => Pyruvate [cytosol] + D-Glucosamine 6-phosphate [cytosol]
   Genes: ECD_01787 and ECD_01788 and ECD_01789 and ECD_02315 and ECD_02316

141. D-gluconate transport via proton symport, reversible (periplasm) (GLCNt2rpp)
   D-Gluconate [periplasm] + H+ [periplasm] <=> D-Gluconate [cytosol] + H+ [cytosol]
   Genes: ECD_04190 or ECD_03287 or ECD_03267 or ECD_04131

142. D-glucarate transport via proton symport, reversible (periplasm) (GLCRt2rpp)
   H+ [periplasm] + D-Glucarate [periplasm] <=> H+ [cytosol] + D-Glucarate [cytosol]
   Genes: ECD_02992 or ECD_02634

143. D-glucuronate transport via proton symport, reversible (periplasm) (GLCURt2rpp)
   D-Glucuronate [periplasm] + H+ [periplasm] <=> H+ [cytosol] + D-Glucuronate [cytosol]
   Genes: ECD_03795 or ECD_02962

144. D-glucose transport via ABC system (periplasm) (GLCabcpp), EC 3.6.3.17
   H2O [cytosol] + ATP [cytosol] + D-Glucose [periplasm] => H+ [cytosol] + ADP [cytosol] + D-Glucose [cytosol] + Phosphate [cytosol]
   Genes: ECD_02078 and mglB and ECD_02077

145. D-glucose transport via PEP:Pyr PTS (periplasm) (GLCptspp)
   Phosphoenolpyruvate [cytosol] + D-Glucose [periplasm] => Pyruvate [cytosol] + D-Glucose 6-phosphate [cytosol]
   Genes: (ECD_02317 and ECD_01590 and ECD_02315 and ECD_02316) or (ECD_02317 and ECD_01097 and ECD_02315 and ECD_02316) or (ECD_01787 and ECD_01788 and ECD_01789 and ECD_02315 and ECD_02316)

146. D-glucose transport in via proton symport (periplasm) (GLCt2pp)
   D-Glucose [periplasm] + H+ [periplasm] => H+ [cytosol] + D-Glucose [cytosol]
   Genes: ECD_02773

147. L-glutamine transport via ABC system (periplasm) (GLNabcpp), EC 3.6.3.21
   H2O [cytosol] + L-Glutamine [periplasm] + ATP [cytosol] => ADP [cytosol] + L-Glutamine [cytosol] + H+ [cytosol] + Phosphate [cytosol]
   Genes: ECD_00778 and ECD_00777 and ECD_00776

148. L-glutamate transport via ABC system (periplasm) (GLUabcpp), EC 3.6.3.21
   ATP [cytosol] + L-Glutamate [periplasm] + H2O [cytosol] => L-Glutamate [cytosol] + H+ [cytosol] + ADP [cytosol] + Phosphate [cytosol]
   Genes: ECD_00623 and ECD_00622 and ECD_00621 and gltL

149. 4-aminobutyrate/glutamate antiport (periplasm) (GLUABUTt7pp)
   4-Aminobutanoate [cytosol] + L-Glutamate [periplasm] <=> L-Glutamate [cytosol] + 4-Aminobutanoate [periplasm]
   Genes: ECD_01450

150. 4-aminobutyrate transport in via proton symport (periplasm) (ABUTt2pp)
   H+ [periplasm] + 4-Aminobutanoate [periplasm] => H+ [cytosol] + 4-Aminobutanoate [cytosol]
   Genes: ECD_02519

151. L-glutamate transport via proton symport, reversible (periplasm) (GLUt2rpp)
   H+ [periplasm] + L-Glutamate [periplasm] <=> L-Glutamate [cytosol] + H+ [cytosol]
   Genes: ECD_03949

152. Na+/glutamate symport (periplasm) (GLUt4pp)
   Sodium [periplasm] + L-Glutamate [periplasm] => L-Glutamate [cytosol] + Sodium [cytosol]
   Genes: ECD_03511

153. Glyceraldehyde facilitated diffusion (periplasm) (GLYALDtpp)
   D-Glyceraldehyde [periplasm] <=> D-Glyceraldehyde [cytosol]
   Genes: ECD_03812

154. Glycine betaine transport via ABC system (periplasm) (GLYBabcpp)
   H2O [cytosol] + ATP [cytosol] + Glycine betaine [periplasm] => H+ [cytosol] + ADP [cytosol] + Glycine betaine [cytosol] + Phosphate [cytosol]
   Genes: ECD_02058 and ECD_02059 and ECD_02060 and ECD_02061

155. Glycine betaine transport via proton symport (periplasm) (GLYBt2pp)
   H+ [periplasm] + Glycine betaine [periplasm] => Glycine betaine [cytosol] + H+ [cytosol]
   Genes: ECD_01771 or ECD_03982

156. sn-Glycerol 2-phosphate transport via ABC system (periplasm) (GLYC2Pabcpp)
   ATP [cytosol] + Glycerol 2-phosphate [periplasm] + H2O [cytosol] => Phosphate [cytosol] + H+ [cytosol] + ADP [cytosol] + Glycerol 2-phosphate [cytosol]
   Genes: ECD_03301 and ECD_03302 and ECD_03299 and ECD_03300

157. sn-Glycerol 3-phosphate transport via ABC system (periplasm) (GLYC3Pabcpp), EC 3.6.3.20
   H2O [cytosol] + ATP [cytosol] + Glycerol 3-phosphate [periplasm] => H+ [cytosol] + ADP [cytosol] + Glycerol 3-phosphate [cytosol] + Phosphate [cytosol]
   Genes: ECD_03301 and ECD_03302 and ECD_03299 and ECD_03300

158. Glycerol-3-phosphate : phosphate antiporter (periplasm) (GLYC3Pt6pp)
   Glycerol 3-phosphate [periplasm] + Phosphate [cytosol] => Glycerol 3-phosphate [cytosol] + Phosphate [periplasm]
   Genes: ECD_02166

159. D-glycerate transport via proton symport, reversible (periplasm) (GLYCAt2rpp)
   (R)-Glycerate [periplasm] + H+ [periplasm] <=> H+ [cytosol] + (R)-Glycerate [cytosol]
   Genes: ECD_02634 or ECD_02992

160. glycolate transport via proton symport, reversible (periplasm) (GLYCLTt2rpp)
   H+ [periplasm] + Glycolate [periplasm] <=> H+ [cytosol] + Glycolate [cytosol]
   Genes: ECD_03461 or ECD_02843

161. glycolate transport via sodium symport (periplasm) (GLYCLTt4pp)
   Sodium [periplasm] + Glycolate [periplasm] => Sodium [cytosol] + Glycolate [cytosol]
   Genes: ECD_03939

162. glycerol transport via channel (periplasm) (GLYCtpp)
   Glycerol [cytosol] <=> Glycerol [periplasm]
   Genes: ECD_03812 (can also be spontaneous)

163. glycine transport in via proton symport (periplasm) (GLYt2pp)
   H+ [periplasm] + Glycine [periplasm] => H+ [cytosol] + Glycine [cytosol]
   Genes: ECD_04080 or ECD_01771

164. glycine reversible transport via proton symport (periplasm) (GLYt2rpp)
   H+ [periplasm] + Glycine [periplasm] <=> H+ [cytosol] + Glycine [cytosol]

165. glycine transport in via sodium symport (periplasm) (GLYt4pp)
   Sodium [periplasm] + Glycine [periplasm] => Sodium [cytosol] + Glycine [cytosol]
   Genes: ECD_00007

166. guanosine transport in via proton symport (periplasm) (GSNt2pp)
   Guanosine [periplasm] + H+ [periplasm] => H+ [cytosol] + Guanosine [cytosol]
   Genes: ECD_02794

167. guanine transport in via proton symport (periplasm) (GUAt2pp)
   H+ [periplasm] + Guanine [periplasm] => Guanine [cytosol] + H+ [cytosol]
   Genes: ECD_03512

168. Guanine transport via diffusion (periplasm) (GUAtpp)
   Guanine [periplasm] <=> Guanine [cytosol]

169. H2O transport via diffusion (periplasm) (H2Otpp)
   H2O [periplasm] <=> H2O [cytosol]
   Genes: ECD_00880 (can also be spontaneous)

170. h2s transport (periplasm) (H2St1pp)
   Hydrogen sulfide [cytosol] => Hydrogen sulfide [periplasm]
   Genes: none (spontaneous)

171. hydrogen transport diffusion (periplasm) (H2tpp)
   H2 [periplasm] <=> H2 [cytosol]
   Genes: none (spontaneous)